A KEGG organism pathway
Organism: Thermaerobacter marianensis (Prokaryotes > Bacteria > Clostridia > Thermaerobacter)
The steps and any description are KEGG's general ones. This genome's genes are matched to them by orthology.

Reaction sequence 1:
1) Pyruvate => (S)-2-Acetolactate. (S)-2-Acetolactate + CO2 <=> 2 Pyruvate (R00226, EC 2.2.1.6). Catalysed by acetolactate synthase I/II/III large subunit: Tmar_1778, Tmar_1869; acetolactate synthase I/III small subunit: Tmar_1771.
2) (S)-2-Acetolactate <=> 3-Hydroxy-3-methyl-2-oxobutanoic acid (R05071, EC 1.1.1.86). Catalysed by ketol-acid reductoisomerase: Tmar_1772.
3) 3-Hydroxy-3-methyl-2-oxobutanoic acid => (R)-2,3-Dihydroxy-3-methylbutanoate. (R)-2,3-Dihydroxy-3-methylbutanoate + NADP+ <=> 3-Hydroxy-3-methyl-2-oxobutanoic acid + NADPH + H+ (R04440, EC 1.1.1.86). Catalysed by ketol-acid reductoisomerase: Tmar_1772.
  Alternative to steps 2-3: (S)-2-Acetolactate => (R)-2,3-Dihydroxy-3-methylbutanoate. (R)-2,3-Dihydroxy-3-methylbutanoate + NADP+ <=> (S)-2-Acetolactate + NADPH + H+ (R04439, EC 1.1.1.86). Catalysed by ketol-acid reductoisomerase: Tmar_1772.
4) (R)-2,3-Dihydroxy-3-methylbutanoate => 3-Methyl-2-oxobutanoic acid. (R)-2,3-Dihydroxy-3-methylbutanoate <=> 3-Methyl-2-oxobutanoic acid + H2O (R04441, EC 4.2.1.9). Catalysed by dihydroxy-acid dehydratase: Tmar_1777.
5) 3-Methyl-2-oxobutanoic acid <=> L-Valine. L-Valine + 2-Oxoglutarate <=> 3-Methyl-2-oxobutanoic acid + L-Glutamate (R01214, EC 2.6.1.42). Catalysed by branched-chain amino acid aminotransferase: Tmar_2150.
6) New starting compound: 2-Oxobutanoate => (S)-2-Aceto-2-hydroxybutanoate. Pyruvate + 2-Oxobutanoate <=> (S)-2-Aceto-2-hydroxybutanoate + CO2 (R08648, EC 2.2.1.6). Catalysed by acetolactate synthase I/II/III large subunit: Tmar_1778, Tmar_1869; acetolactate synthase I/III small subunit: Tmar_1771.
7) (S)-2-Aceto-2-hydroxybutanoate <=> (R)-3-Hydroxy-3-methyl-2-oxopentanoate (R05069, EC 1.1.1.86). Catalysed by ketol-acid reductoisomerase: Tmar_1772.
8) (R)-3-Hydroxy-3-methyl-2-oxopentanoate => (R)-2,3-Dihydroxy-3-methylpentanoate. (R)-2,3-Dihydroxy-3-methylpentanoate + NADP+ <=> (R)-3-Hydroxy-3-methyl-2-oxopentanoate + NADPH + H+ (R05068, EC 1.1.1.86). Catalysed by ketol-acid reductoisomerase: Tmar_1772.
9) (R)-2,3-Dihydroxy-3-methylpentanoate => (S)-3-Methyl-2-oxopentanoic acid. (R)-2,3-Dihydroxy-3-methylpentanoate <=> (S)-3-Methyl-2-oxopentanoic acid + H2O (R05070, EC 4.2.1.9). Catalysed by dihydroxy-acid dehydratase: Tmar_1777.
10) (S)-3-Methyl-2-oxopentanoic acid <=> L-Isoleucine. L-Isoleucine + 2-Oxoglutarate <=> (S)-3-Methyl-2-oxopentanoic acid + L-Glutamate (R02199, EC 2.6.1.42). Catalysed by branched-chain amino acid aminotransferase: Tmar_2150.

Reaction sequence 2:
1) L-Aspartate => 4-Phospho-L-aspartate. ATP + L-Aspartate <=> ADP + 4-Phospho-L-aspartate (R00480, EC 2.7.2.4). Catalysed by aspartate kinase: Tmar_0384, Tmar_1035.
2) 4-Phospho-L-aspartate => L-Aspartate 4-semialdehyde. L-Aspartate 4-semialdehyde + Orthophosphate + NADP+ <=> 4-Phospho-L-aspartate + NADPH + H+ (R02291, EC 1.2.1.11). Catalysed by aspartate-semialdehyde dehydrogenase: Tmar_1034.
3) L-Aspartate 4-semialdehyde => (2S,4S)-4-Hydroxy-2,3,4,5-tetrahydrodipicolinate. L-Aspartate 4-semialdehyde + Pyruvate <=> (2S,4S)-4-Hydroxy-2,3,4,5-tetrahydrodipicolinate + H2O (R10147, EC 4.3.3.7). Catalysed by 4-hydroxy-tetrahydrodipicolinate synthase: Tmar_1036, Tmar_1821.
4) (2S,4S)-4-Hydroxy-2,3,4,5-tetrahydrodipicolinate => 2,3,4,5-Tetrahydrodipicolinate. 2,3,4,5-Tetrahydrodipicolinate + NAD+ + H2O <=> (2S,4S)-4-Hydroxy-2,3,4,5-tetrahydrodipicolinate + NADH + H+ (R04198, EC 1.17.1.8). Catalysed by 4-hydroxy-tetrahydrodipicolinate reductase: Tmar_1031. Alternatively: 2,3,4,5-Tetrahydrodipicolinate + NADP+ + H2O <=> (2S,4S)-4-Hydroxy-2,3,4,5-tetrahydrodipicolinate + NADPH + H+ (R04199, EC 1.17.1.8). Catalysed by 4-hydroxy-tetrahydrodipicolinate reductase: Tmar_1031.
5) 2,3,4,5-Tetrahydrodipicolinate => LL-2,6-Diaminoheptanedioate. LL-2,6-Diaminoheptanedioate + 2-Oxoglutarate <=> 2,3,4,5-Tetrahydrodipicolinate + L-Glutamate + H2O (R07613, EC 2.6.1.83). Catalysed by LL-diaminopimelate aminotransferase: Tmar_0910.
6) LL-2,6-Diaminoheptanedioate <=> meso-2,6-Diaminoheptanedioate (R02735, EC 5.1.1.7). Catalysed by diaminopimelate epimerase: Tmar_0909.
7) meso-2,6-Diaminoheptanedioate => L-Lysine. meso-2,6-Diaminoheptanedioate <=> L-Lysine + CO2 (R00451, EC 4.1.1.20). Catalysed by diaminopimelate decarboxylase: Tmar_1709.

Reaction sequence 3:
1) Phosphoenolpyruvate + D-Erythrose 4-phosphate => 2-Dehydro-3-deoxy-D-arabino-heptonate 7-phosphate. Phosphoenolpyruvate + D-Erythrose 4-phosphate + H2O <=> 2-Dehydro-3-deoxy-D-arabino-heptonate 7-phosphate + Orthophosphate (R01826, EC 2.5.1.54). Catalysed by 3-deoxy-7-phosphoheptulonate synthase: Tmar_0222.
2) 2-Dehydro-3-deoxy-D-arabino-heptonate 7-phosphate => 3-Dehydroquinate. 2-Dehydro-3-deoxy-D-arabino-heptonate 7-phosphate <=> 3-Dehydroquinate + Orthophosphate (R03083, EC 4.2.3.4). Catalysed by shikimate kinase / 3-dehydroquinate synthase: Tmar_0217.
3) 3-Dehydroquinate => 3-Dehydroshikimate. 3-Dehydroquinate <=> 3-Dehydroshikimate + H2O (R03084, EC 4.2.1.10). Catalysed by 3-dehydroquinate dehydratase II: Tmar_0216.
4) 3-Dehydroshikimate => Shikimate. Shikimate + NADP+ <=> 3-Dehydroshikimate + NADPH + H+ (R02413, EC 1.1.1.25). Catalysed by shikimate dehydrogenase: Tmar_0219.
5) Shikimate => Shikimate 3-phosphate. ATP + Shikimate <=> ADP + Shikimate 3-phosphate (R02412, EC 2.7.1.71). Catalysed by shikimate kinase / 3-dehydroquinate synthase: Tmar_0217.
6) Shikimate 3-phosphate => 5-O-(1-Carboxyvinyl)-3-phosphoshikimate. Phosphoenolpyruvate + Shikimate 3-phosphate <=> Orthophosphate + 5-O-(1-Carboxyvinyl)-3-phosphoshikimate (R03460, EC 2.5.1.19). Catalysed by 3-phosphoshikimate 1-carboxyvinyltransferase: Tmar_0220.
7) 5-O-(1-Carboxyvinyl)-3-phosphoshikimate => Chorismate. 5-O-(1-Carboxyvinyl)-3-phosphoshikimate <=> Chorismate + Orthophosphate (R01714, EC 4.2.3.5). Catalysed by chorismate synthase: Tmar_0218.

Reaction sequence 4:
1) Chorismate => Anthranilate. Chorismate + Ammonia <=> Anthranilate + Pyruvate + H2O (R00985, EC 4.1.3.27). Catalysed by anthranilate synthase component I: Tmar_1456; anthranilate synthase component II: Tmar_1455. Alternatively: Chorismate + L-Glutamine <=> Anthranilate + Pyruvate + L-Glutamate (R00986, EC 4.1.3.27). Catalysed by anthranilate synthase component I: Tmar_1456; anthranilate synthase component II: Tmar_1455.
2) Anthranilate => N-(5-Phospho-D-ribosyl)anthranilate. N-(5-Phospho-D-ribosyl)anthranilate + Diphosphate <=> Anthranilate + 5-Phospho-alpha-D-ribose 1-diphosphate (R01073, EC 2.4.2.18). Catalysed by anthranilate phosphoribosyltransferase: Tmar_1454.
3) N-(5-Phospho-D-ribosyl)anthranilate <=> 1-(2-Carboxyphenylamino)-1-deoxy-D-ribulose 5-phosphate (R03509, EC 5.3.1.24). Catalysed by phosphoribosylanthranilate isomerase: Tmar_1452.
4) 1-(2-Carboxyphenylamino)-1-deoxy-D-ribulose 5-phosphate => Indoleglycerol phosphate. 1-(2-Carboxyphenylamino)-1-deoxy-D-ribulose 5-phosphate <=> Indoleglycerol phosphate + CO2 + H2O (R03508, EC 4.1.1.48). Catalysed by indole-3-glycerol phosphate synthase: Tmar_1453.
5) Indoleglycerol phosphate => L-Tryptophan. L-Serine + Indoleglycerol phosphate <=> L-Tryptophan + D-Glyceraldehyde 3-phosphate + H2O (R02722, EC 4.2.1.20). Catalysed by tryptophan synthase alpha chain: Tmar_1450; tryptophan synthase beta chain: Tmar_1451.

Reaction sequence 5:
1) Glycerone phosphate <=> D-Glyceraldehyde 3-phosphate. D-Glyceraldehyde 3-phosphate <=> Glycerone phosphate (R01015, EC 5.3.1.1). Catalysed by triosephosphate isomerase (TIM): Tmar_2241.
2) D-Glyceraldehyde 3-phosphate <=> 3-Phospho-D-glyceroyl phosphate. D-Glyceraldehyde 3-phosphate + Orthophosphate + NAD+ <=> 3-Phospho-D-glyceroyl phosphate + NADH + H+ (R01061, EC 1.2.1.12). Catalysed by glyceraldehyde 3-phosphate dehydrogenase (phosphorylating): Tmar_2243.
3) 3-Phospho-D-glyceroyl phosphate <=> 3-Phospho-D-glycerate. ATP + 3-Phospho-D-glycerate <=> ADP + 3-Phospho-D-glyceroyl phosphate (R01512, EC 2.7.2.3). Catalysed by phosphoglycerate kinase: Tmar_2242.
4) 3-Phospho-D-glycerate <=> 2-Phospho-D-glycerate. 2-Phospho-D-glycerate <=> 3-Phospho-D-glycerate (R01518, EC 5.4.2.12). Catalysed by 2,3-bisphosphoglycerate-independent phosphoglycerate mutase: Tmar_2240.
5) 2-Phospho-D-glycerate <=> Phosphoenolpyruvate. 2-Phospho-D-glycerate <=> Phosphoenolpyruvate + H2O (R00658, EC 4.2.1.11). Catalysed by enolase 1/2/3: Tmar_2239.
6) Phosphoenolpyruvate => Pyruvate. ATP + Pyruvate <=> ADP + Phosphoenolpyruvate (R00200, EC 2.7.1.40). Catalysed by pyruvate kinase: Tmar_0381.

Reaction sequence 6:
1) L-Aspartate => 4-Phospho-L-aspartate. Reaction R00480 (Tmar_0384, Tmar_1035), as in step 1 of reaction sequence 2.
2) 4-Phospho-L-aspartate => L-Aspartate 4-semialdehyde. Reaction R02291 (Tmar_1034), as in step 2 of reaction sequence 2.
3) L-Aspartate 4-semialdehyde => L-Homoserine. L-Homoserine + NAD+ <=> L-Aspartate 4-semialdehyde + NADH + H+ (R01773, EC 1.1.1.3). Catalysed by homoserine dehydrogenase: Tmar_1285. Alternatively: L-Homoserine + NADP+ <=> L-Aspartate 4-semialdehyde + NADPH + H+ (R01775, EC 1.1.1.3). Catalysed by homoserine dehydrogenase: Tmar_1285.
4) L-Homoserine => O-Phospho-L-homoserine. ATP + L-Homoserine <=> ADP + O-Phospho-L-homoserine (R01771, EC 2.7.1.39). Catalysed by homoserine kinase: Tmar_1739.
5) O-Phospho-L-homoserine => L-Threonine. O-Phospho-L-homoserine + H2O <=> L-Threonine + Orthophosphate (R01466, EC 4.2.3.1). Catalysed by threonine synthase: Tmar_1741, Tmar_1985.

Reaction sequence 7:
1) L-Glutamate => N-Acetyl-L-glutamate. Acetyl-CoA + L-Glutamate <=> CoA + N-Acetyl-L-glutamate (R00259, EC 2.3.1.1). Catalysed by glutamate N-acetyltransferase / amino-acid N-acetyltransferase: N-acetylglutamate synthase (Tmar_0535).
2) N-Acetyl-L-glutamate => N-Acetyl-L-glutamate 5-phosphate. ATP + N-Acetyl-L-glutamate <=> ADP + N-Acetyl-L-glutamate 5-phosphate (R02649, EC 2.7.2.8). Catalysed by acetylglutamate kinase: Tmar_0536.
3) N-Acetyl-L-glutamate 5-phosphate => N-Acetyl-L-glutamate 5-semialdehyde. N-Acetyl-L-glutamate 5-semialdehyde + Orthophosphate + NADP+ <=> N-Acetyl-L-glutamate 5-phosphate + NADPH + H+ (R03443, EC 1.2.1.38). Catalysed by N-acetyl-gamma-glutamyl-phosphate reductase: Tmar_0534.
4) N-Acetyl-L-glutamate 5-semialdehyde => N-Acetylornithine. N-Acetylornithine + 2-Oxoglutarate <=> N-Acetyl-L-glutamate 5-semialdehyde + L-Glutamate (R02283, EC 2.6.1.11). Catalysed by acetylornithine/N-succinyldiaminopimelate aminotransferase: Tmar_0537.
5) N-Acetylornithine => L-Ornithine. N-Acetylornithine + L-Glutamate <=> L-Ornithine + N-Acetyl-L-glutamate (R02282, EC 2.3.1.35). Catalysed by glutamate N-acetyltransferase / amino-acid N-acetyltransferase: N-acetylglutamate synthase.

Reaction sequence 8:
1) Oxaloacetate + Acetyl-CoA => Citrate. Citrate + CoA <=> Acetyl-CoA + H2O + Oxaloacetate (R00351, EC 2.3.3.1, 2.3.3.5). Catalysed by citrate synthase: Tmar_2000; 2-methylcitrate synthase: Tmar_1299.
2) Citrate => Isocitrate. Citrate <=> cis-Aconitate + H2O (R01325, EC 4.2.1.3). Catalysed by aconitate hydratase A / 2-methylisocitrate dehydratase: Tmar_1686. Then: Isocitrate <=> cis-Aconitate + H2O (R01900, EC 4.2.1.3). Catalysed by aconitate hydratase A / 2-methylisocitrate dehydratase: Tmar_1686. Alternatively: Citrate <=> Isocitrate (R01324, EC 4.2.1.3). Catalysed by aconitate hydratase A / 2-methylisocitrate dehydratase: Tmar_1686.
3) Isocitrate => 2-Oxoglutarate. Isocitrate + NAD+ <=> 2-Oxoglutarate + CO2 + NADH + H+ (R00709, EC 1.1.1.41). Catalysed by isocitrate dehydrogenase (NAD+): Tmar_1163.

Reaction sequence 9 (genes listed for only part of it):
1) D-Fructose 6-phosphate + D-Glyceraldehyde 3-phosphate <=> D-Erythrose 4-phosphate + D-Xylulose 5-phosphate. Reaction R01067. No gene is listed for this step.
2) D-Erythrose 4-phosphate + D-Fructose 6-phosphate <=> Sedoheptulose 7-phosphate + D-Glyceraldehyde 3-phosphate. Sedoheptulose 7-phosphate + D-Glyceraldehyde 3-phosphate <=> D-Erythrose 4-phosphate + D-Fructose 6-phosphate (R08575, EC 2.2.1.2). Catalysed by transaldolase: Tmar_0150.
3) Sedoheptulose 7-phosphate + D-Glyceraldehyde 3-phosphate <=> D-Ribose 5-phosphate + D-Xylulose 5-phosphate. Reaction R01641. No gene is listed for this step.
4) D-Xylulose 5-phosphate <=> D-Ribulose 5-phosphate. D-Ribulose 5-phosphate <=> D-Xylulose 5-phosphate (R01529, EC 5.1.3.1). Catalysed by ribulose-phosphate 3-epimerase: Tmar_0925.
5) D-Ribulose 5-phosphate <=> D-Ribose 5-phosphate. D-Ribose 5-phosphate <=> D-Ribulose 5-phosphate (R01056, EC 5.3.1.6). Catalysed by ribose 5-phosphate isomerase B: Tmar_0158.

Reaction sequence 10:
1) Carbamoyl phosphate + L-Ornithine => L-Citrulline. Carbamoyl phosphate + L-Ornithine <=> Orthophosphate + L-Citrulline (R01398, EC 2.1.3.3). Catalysed by ornithine carbamoyltransferase: Tmar_0538.
2) L-Citrulline + L-Aspartate => N-(L-Arginino)succinate. ATP + L-Citrulline + L-Aspartate <=> AMP + Diphosphate + N-(L-Arginino)succinate (R01954, EC 6.3.4.5). Catalysed by argininosuccinate synthase: Tmar_0539.
3) N-(L-Arginino)succinate => L-Arginine + Fumarate. N-(L-Arginino)succinate <=> Fumarate + L-Arginine (R01086, EC 4.3.2.1). Catalysed by argininosuccinate lyase: Tmar_0541, Tmar_0712.

Reaction sequence 11:
1) L-Serine => O-Acetyl-L-serine. L-Serine + Acetyl-CoA <=> O-Acetyl-L-serine + CoA (R00586, EC 2.3.1.30). Catalysed by serine O-acetyltransferase: Tmar_2315.
2) O-Acetyl-L-serine + Hydrogen sulfide => L-Cysteine. O-Acetyl-L-serine + Hydrogen sulfide <=> L-Cysteine + Acetate (R00897, EC 2.5.1.47). Catalysed by cysteine synthase: Tmar_0844.

Reaction sequence 12 (genes listed for only part of it):
1) L-Aspartate => 4-Phospho-L-aspartate. Reaction R00480 (Tmar_0384, Tmar_1035), as in step 1 of reaction sequence 2.
2) 4-Phospho-L-aspartate => L-Aspartate 4-semialdehyde. Reaction R02291 (Tmar_1034), as in step 2 of reaction sequence 2.
3) L-Aspartate 4-semialdehyde => (2S,4S)-4-Hydroxy-2,3,4,5-tetrahydrodipicolinate. Reaction R10147 (Tmar_1036, Tmar_1821), as in step 3 of reaction sequence 2.
4) (2S,4S)-4-Hydroxy-2,3,4,5-tetrahydrodipicolinate => 2,3,4,5-Tetrahydrodipicolinate. Reaction R04198 (Tmar_1031), as in step 4 of reaction sequence 2. Alternatively: Reaction R04199 (Tmar_1031), as in step 4 of reaction sequence 2.
5) 2,3,4,5-Tetrahydrodipicolinate => N-Succinyl-2-L-amino-6-oxoheptanedioate. Reaction R04365. No gene is listed for this step.
6) N-Succinyl-2-L-amino-6-oxoheptanedioate => N-Succinyl-LL-2,6-diaminoheptanedioate. N-Succinyl-LL-2,6-diaminoheptanedioate + 2-Oxoglutarate <=> N-Succinyl-2-L-amino-6-oxoheptanedioate + L-Glutamate (R04475, EC 2.6.1.17). Catalysed by acetylornithine/N-succinyldiaminopimelate aminotransferase: Tmar_0537.
7) N-Succinyl-LL-2,6-diaminoheptanedioate => LL-2,6-Diaminoheptanedioate. N-Succinyl-LL-2,6-diaminoheptanedioate + H2O <=> Succinate + LL-2,6-Diaminoheptanedioate (R02734, EC 3.5.1.18). Catalysed by succinyl-diaminopimelate desuccinylase: Tmar_1361, Tmar_1568.
8) LL-2,6-Diaminoheptanedioate => meso-2,6-Diaminoheptanedioate. Reaction R02735 (Tmar_0909), as in step 6 of reaction sequence 2.
9) meso-2,6-Diaminoheptanedioate => L-Lysine. Reaction R00451 (Tmar_1709), as in step 7 of reaction sequence 2.

Reaction sequence 13 (genes listed for only part of it):
1) L-Aspartate => 4-Phospho-L-aspartate. Reaction R00480 (Tmar_0384, Tmar_1035), as in step 1 of reaction sequence 2.
2) 4-Phospho-L-aspartate => L-Aspartate 4-semialdehyde. Reaction R02291 (Tmar_1034), as in step 2 of reaction sequence 2.
3) L-Aspartate 4-semialdehyde => L-Homoserine. Reaction R01773 (Tmar_1285), as in step 3 of reaction sequence 6. Alternatively: Reaction R01775 (Tmar_1285), as in step 3 of reaction sequence 6.
4) L-Homoserine => O-Succinyl-L-homoserine. Succinyl-CoA + L-Homoserine <=> CoA + O-Succinyl-L-homoserine (R01777, EC 2.3.1.46). Catalysed by homoserine O-acetyltransferase/O-succinyltransferase: Tmar_1286.
5) O-Succinyl-L-homoserine => L-Cystathionine. O-Succinyl-L-homoserine + L-Cysteine <=> L-Cystathionine + Succinate (R03260, EC 2.5.1.48). Catalysed by cystathionine gamma-synthase: Tmar_1627.
6) From the product of step 3: L-Homoserine => O-Phospho-L-homoserine. Reaction R01771 (Tmar_1739), as in step 4 of reaction sequence 6.
7) O-Phospho-L-homoserine => L-Cystathionine. Reaction R13363. No gene is listed for this step.
8) L-Cystathionine => L-Homocysteine. Reaction R01286. No gene is listed for this step.
9) L-Homocysteine => L-Methionine. 5-Methyltetrahydrofolate + L-Homocysteine <=> Tetrahydrofolate + L-Methionine (R00946, EC 2.1.1.13). Catalysed by methionine synthase / methylenetetrahydrofolate reductase (NADH): Tmar_1626. Alternatively: 5-Methyltetrahydropteroyltri-L-glutamate + L-Homocysteine <=> Tetrahydropteroyltri-L-glutamate + L-Methionine (R04405, EC 2.1.1.14). Catalysed by 5-methyltetrahydropteroyltriglutamate--homocysteine methyltransferase: Tmar_1628.

Reaction sequence 14 (genes listed for only part of it):
1) 5-Phospho-alpha-D-ribose 1-diphosphate => 1-(5-Phospho-D-ribosyl)-ATP. 1-(5-Phospho-D-ribosyl)-ATP + Diphosphate <=> ATP + 5-Phospho-alpha-D-ribose 1-diphosphate (R01071, EC 2.4.2.17). Catalysed by ATP phosphoribosyltransferase: Tmar_0596; ATP phosphoribosyltransferase regulatory subunit: Tmar_0597.
2) 1-(5-Phospho-D-ribosyl)-ATP => Phosphoribosyl-AMP. 1-(5-Phospho-D-ribosyl)-ATP + H2O <=> Phosphoribosyl-AMP + Diphosphate (R04035, EC 3.6.1.31). Catalysed by phosphoribosyl-AMP cyclohydrolase / phosphoribosyl-ATP pyrophosphohydrolase: Tmar_0590.
3) Phosphoribosyl-AMP => 5-(5-Phospho-D-ribosylaminoformimino)-1-(5-phosphoribosyl)-imidazole-4-carboxamide. Phosphoribosyl-AMP + H2O <=> 5-(5-Phospho-D-ribosylaminoformimino)-1-(5-phosphoribosyl)-imidazole-4-carboxamide (R04037, EC 3.5.4.19). Catalysed by phosphoribosyl-AMP cyclohydrolase / phosphoribosyl-ATP pyrophosphohydrolase: Tmar_0590.
4) 5-(5-Phospho-D-ribosylaminoformimino)-1-(5-phosphoribosyl)-imidazole-4-carboxamide <=> N-(5'-Phospho-D-1'-ribulosylformimino)-5-amino-1-(5''-phospho-D-ribosyl)-4-imidazolecarboxamide (R04640, EC 5.3.1.16). Catalysed by phosphoribosylformimino-5-aminoimidazole carboxamide ribotide isomerase: Tmar_0592.
5) N-(5'-Phospho-D-1'-ribulosylformimino)-5-amino-1-(5''-phospho-D-ribosyl)-4-imidazolecarboxamide => D-erythro-1-(Imidazol-4-yl)glycerol 3-phosphate. N-(5'-Phospho-D-1'-ribulosylformimino)-5-amino-1-(5''-phospho-D-ribosyl)-4-imidazolecarboxamide + L-Glutamine <=> D-erythro-1-(Imidazol-4-yl)glycerol 3-phosphate + 1-(5'-Phosphoribosyl)-5-amino-4-imidazolecarboxamide + L-Glutamate (R04558, EC 4.3.2.10). Catalysed by imidazole glycerol-phosphate synthase subunit HisF: Tmar_0591; imidazole glycerol-phosphate synthase subunit HisH: Tmar_0593.
6) D-erythro-1-(Imidazol-4-yl)glycerol 3-phosphate => 3-(Imidazol-4-yl)-2-oxopropyl phosphate. D-erythro-1-(Imidazol-4-yl)glycerol 3-phosphate <=> 3-(Imidazol-4-yl)-2-oxopropyl phosphate + H2O (R03457, EC 4.2.1.19). Catalysed by imidazoleglycerol-phosphate dehydratase: Tmar_0594.
7) 3-(Imidazol-4-yl)-2-oxopropyl phosphate => L-Histidinol phosphate. Reaction R03243. No gene is listed for this step.
8) L-Histidinol phosphate => L-Histidinol. Reaction R03013. No gene is listed for this step.
9) L-Histidinol => L-Histidinal. Reaction R03012. No gene is listed for this step.
10) L-Histidinal => L-Histidine. Reaction R01163. No gene is listed for this step.

Reaction sequence 15:
1) Chorismate <=> Prephenate (R01715, EC 5.4.99.5). Catalysed by chorismate mutase: Tmar_0223.
2) Prephenate => Phenylpyruvate. Prephenate <=> Phenylpyruvate + H2O + CO2 (R01373, EC 4.2.1.51). Catalysed by prephenate dehydratase: Tmar_1766.
3) Phenylpyruvate => L-Phenylalanine. L-Phenylalanine + 2-Oxoglutarate <=> Phenylpyruvate + L-Glutamate (R00694, EC 2.6.1.1). Catalysed by aspartate aminotransferase: Tmar_0353.

Reaction sequence 16:
1) Chorismate => Prephenate. Reaction R01715 (Tmar_0223), as in step 1 of reaction sequence 15.
2) Prephenate => 3-(4-Hydroxyphenyl)pyruvate. Prephenate + NAD+ <=> 3-(4-Hydroxyphenyl)pyruvate + CO2 + NADH + H+ (R01728, EC 1.3.1.12). Catalysed by prephenate dehydrogenase: Tmar_0221.
3) 3-(4-Hydroxyphenyl)pyruvate => L-Tyrosine. L-Tyrosine + 2-Oxoglutarate <=> 3-(4-Hydroxyphenyl)pyruvate + L-Glutamate (R00734, EC 2.6.1.1). Catalysed by aspartate aminotransferase: Tmar_0353.

Reaction sequence 17 (genes listed for only part of it):
1) Pyruvate => (R)-2-Methylmalate. Reaction R07399. No gene is listed for this step.
2) (R)-2-Methylmalate => 2-Methylmaleate. (R)-2-Methylmalate <=> 2-Methylmaleate + H2O (R03896, EC 4.2.1.35). Catalysed by 3-isopropylmalate/(R)-2-methylmalate dehydratase large subunit: Tmar_1774; 3-isopropylmalate/(R)-2-methylmalate dehydratase small subunit: Tmar_1775.
3) 2-Methylmaleate => D-erythro-3-Methylmalate. 2-Methylmaleate + H2O <=> D-erythro-3-Methylmalate (R03898, EC 4.2.1.35). Catalysed by 3-isopropylmalate/(R)-2-methylmalate dehydratase large subunit: Tmar_1774; 3-isopropylmalate/(R)-2-methylmalate dehydratase small subunit: Tmar_1775.
4) D-erythro-3-Methylmalate => 2-Oxobutanoate. 2-Oxobutanoate + CO2 + NADH + H+ <=> D-erythro-3-Methylmalate + NAD+ (R00994, EC 1.1.1.85). Catalysed by 3-isopropylmalate dehydrogenase: Tmar_1776.

Reaction sequence 18 (genes listed for only part of it):
1) D-Ribulose 5-phosphate + Formaldehyde <=> D-arabino-Hex-3-ulose 6-phosphate. Reaction R05338. No gene is listed for this step.
2) D-arabino-Hex-3-ulose 6-phosphate <=> D-Fructose 6-phosphate. Reaction R05339. No gene is listed for this step.
3) D-Fructose 6-phosphate <=> D-Fructose 1,6-bisphosphate. ATP + D-Fructose 6-phosphate <=> ADP + D-Fructose 1,6-bisphosphate (R00756, EC 2.7.1.11). Catalysed by 6-phosphofructokinase 1: Tmar_0380.
4) D-Fructose 1,6-bisphosphate <=> D-Glyceraldehyde 3-phosphate. D-Fructose 1,6-bisphosphate <=> Glycerone phosphate + D-Glyceraldehyde 3-phosphate (R01068, EC 4.1.2.13). Catalysed by fructose 1,6-bisphosphate aldolase/phosphatase: fructose-bisphosphate aldolase (Tmar_0889); fructose-bisphosphate aldolase, class II: Tmar_0463.

Further reactions:
  L-Threonine => 2-Oxobutanoate. L-Threonine <=> 2-Oxobutanoate + Ammonia (R00996, EC 4.3.1.19). Catalysed by threonine dehydratase: Tmar_0092, Tmar_0680.
  L-Methionine => S-Adenosyl-L-methionine. Orthophosphate + Diphosphate + S-Adenosyl-L-methionine <=> ATP + L-Methionine + H2O (R00177, EC 2.5.1.6). Catalysed by S-adenosylmethionine synthetase: Tmar_0188.
  L-Arginine => L-Ornithine + Urea. L-Arginine + H2O <=> L-Ornithine + Urea (R00551, EC 3.5.3.1). Catalysed by arginase: Tmar_2064.
  (S)-1-Pyrroline-5-carboxylate => L-Proline. L-Proline + NADP+ <=> (S)-1-Pyrroline-5-carboxylate + NADPH + H+ (R01251, EC 1.5.1.2). Catalysed by pyrroline-5-carboxylate reductase: Tmar_1439.
  3-Phospho-D-glycerate <=> 3-Phosphonooxypyruvate. 3-Phospho-D-glycerate + NAD+ <=> 3-Phosphonooxypyruvate + NADH + H+ (R01513, EC 1.1.1.95). Catalysed by D-3-phosphoglycerate dehydrogenase / 2-oxoglutarate reductase: Tmar_0517.
  L-Arogenate => L-Phenylalanine. L-Arogenate <=> L-Phenylalanine + H2O + CO2 (R00691, EC 4.2.1.51). Catalysed by prephenate dehydratase: Tmar_1766.
  D-Ribose 5-phosphate => 5-Phospho-alpha-D-ribose 1-diphosphate. ATP + D-Ribose 5-phosphate <=> AMP + 5-Phospho-alpha-D-ribose 1-diphosphate (R01049, EC 2.7.6.1). Catalysed by ribose-phosphate pyrophosphokinase: Tmar_0097.
  3-Methyl-2-oxobutanoic acid => alpha-Isopropylmalate. alpha-Isopropylmalate + CoA <=> Acetyl-CoA + 3-Methyl-2-oxobutanoic acid + H2O (R01213, EC 2.3.3.13). Catalysed by 2-isopropylmalate synthase: Tmar_1430, Tmar_1773.
  alpha-Isopropylmalate => (2R,3S)-3-Isopropylmalate. (2R,3S)-3-Isopropylmalate <=> alpha-Isopropylmalate (R10170, EC 4.2.1.33). Catalysed by 3-isopropylmalate/(R)-2-methylmalate dehydratase large subunit: Tmar_1774; 3-isopropylmalate/(R)-2-methylmalate dehydratase small subunit: Tmar_1775.
  (2R,3S)-3-Isopropylmalate => 4-Methyl-2-oxopentanoate. (2R,3S)-3-Isopropylmalate + NAD+ <=> 4-Methyl-2-oxopentanoate + CO2 + NADH + H+ (R10052, EC 1.1.1.85). Catalysed by 3-isopropylmalate dehydrogenase: Tmar_1776.
  L-Aspartate <=> Oxaloacetate. L-Aspartate + 2-Oxoglutarate <=> Oxaloacetate + L-Glutamate (R00355, EC 2.6.1.1). Catalysed by aspartate aminotransferase: Tmar_0353.
  L-Aspartate => L-Asparagine. ATP + L-Aspartate + L-Glutamine + H2O <=> AMP + Diphosphate + L-Asparagine + L-Glutamate (R00578, EC 6.3.5.4). Catalysed by asparagine synthase (glutamine-hydrolysing): Tmar_0572, Tmar_0627.
  L-Glutamate => L-Glutamine. ATP + L-Glutamate + Ammonia <=> ADP + Orthophosphate + L-Glutamine (R00253, EC 6.3.1.2). Catalysed by glutamine synthetase: Tmar_0454, Tmar_0624, Tmar_1908.
  L-Threonine <=> Glycine. L-Threonine <=> Glycine + Acetaldehyde (R00751, EC 4.1.2.48). Catalysed by threonine aldolase: Tmar_1237.
  Glycine <=> L-Serine. 5,10-Methylenetetrahydrofolate + Glycine + H2O <=> Tetrahydrofolate + L-Serine (R00945, EC 2.1.2.1). Catalysed by glycine hydroxymethyltransferase: Tmar_0757.
  L-Serine => Pyruvate. L-Serine <=> Pyruvate + Ammonia (R00220, EC 4.3.1.19). Catalysed by threonine dehydratase: Tmar_0092, Tmar_0680.
  (S)-1-Pyrroline-5-carboxylate => L-Proline. L-Proline + NAD+ <=> (S)-1-Pyrroline-5-carboxylate + NADH + H+ (R01248, EC 1.5.1.2). Catalysed by pyrroline-5-carboxylate reductase: Tmar_1439.
  O-Phospho-L-serine => L-Cysteine. O-Phospho-L-serine + Hydrogen sulfide <=> L-Cysteine + Orthophosphate (R07274, EC 2.5.1.47). Catalysed by cysteine synthase: Tmar_0844.
  L-Leucine <=> 4-Methyl-2-oxopentanoate. L-Leucine + 2-Oxoglutarate <=> 4-Methyl-2-oxopentanoate + L-Glutamate (R01090, EC 2.6.1.42). Catalysed by branched-chain amino acid aminotransferase: Tmar_2150.

The pathway described above: Biosynthesis of amino acids - Thermaerobacter marianensis
KEGG pathway tmr01230
Class: Pathway map

This map presents a modular architecture of the biosynthesis pathways of twenty amino acids, which may be viewed as consisting of the core part and its extensions. The core part is the KEGG module for conversion of three-carbon compounds from glyceraldehyde-3P to pyruvate, together with the pathways around serine and glycine. This KEGG module is the most conserved one in the KEGG MODULE database and is found in almost all the completely sequenced genomes. The extensions are the pathways containing the reaction modules RM001, RM033, RM032, and RM002 for biosynthesis of branched-chain amino acids (left) and basic amino acids (bottom), and the pathways for biosynthesis of histidine and aromatic amino acids (top right). It is interesting to note that the so-called essential amino acids that cannot be synthesized in human and other organisms generally appear in these extensions. Furthermore, the bottom extension of basic amino acids appears to be most divergent containing multiple pathways for lysine biosynthesis and multiple gene sets for arginine biosynthesis.

Modules complete in this genome:
  Lysine biosynthesis, DAP aminotransferase pathway, aspartate => lysine (M00527)
  Valine/isoleucine biosynthesis, pyruvate => valine / 2-oxobutanoate => isoleucine (M00019)
  Cysteine biosynthesis, serine => cysteine (M00021)
  Shikimate pathway, phosphoenolpyruvate + erythrose-4P => chorismate (M00022)
  Tryptophan biosynthesis, chorismate => tryptophan (M00023)
  Ornithine biosynthesis, glutamate => ornithine (M00028)
  Citrate cycle, first carbon oxidation, oxaloacetate => 2-oxoglutarate (M00010)
  Glycolysis, core module involving three-carbon compounds (M00002)
  PRPP biosynthesis, ribose-5P => PRPP (M00005)
  Pentose phosphate pathway, non-oxidative phase, fructose-6P => ribose-5P (M00007)
  Threonine biosynthesis, aspartate => homoserine => threonine (M00018)
  Isoleucine biosynthesis, threonine => 2-oxobutanoate => isoleucine (M00570)
  Leucine biosynthesis, 2-oxoisovalerate => 2-oxoisocaproate (M00432)
  Arginine biosynthesis, ornithine => arginine (M00844)
